Cardiolipin Biosynthesis CL(12:0/i-18:0/21:0/21:0) (SMP0194598)

Organism: Homo sapiens
Category: Metabolite Pathway / Metabolic

Summary:
Cardiolipin (CL) is an important component of the inner mitochondrial membrane where it constitutes about 20% of the total lipid composition. It is essential for the optimal function of numerous enzymes that are involved in mitochondrial energy metabolism (Wikipedia). Cardiolipin biosynthesis occurs mainly in the mitochondria, but there also exists an alternative synthesis route for CDP-diacylglycerol that takes place in the endoplasmic reticulum. This second route may supplement this pathway. All membrane-localized enzymes are coloured dark green in the image. First, dihydroxyacetone phosphate (or glycerone phosphate) from glycolysis is used by the cytosolic enzyme glycerol-3-phosphate dehydrogenase [NAD(+)] to synthesize sn-glycerol 3-phosphate. Second, the mitochondrial outer membrane enzyme glycerol-3-phosphate acyltransferase esterifies an acyl-group to the sn-1 position of sn-glycerol 3-phosphate to form 1-acyl-sn-glycerol 3-phosphate (lysophosphatidic acid or LPA). Third, the enzyme 1-acyl-sn-glycerol-3-phosphate acyltransferase converts LPA into phosphatidic acid (PA or 1,2-diacyl-sn-glycerol 3-phosphate) by esterifying an acyl-group to the sn-2 position of the glycerol backbone. PA is then transferred to the inner mitochondrial membrane to continue cardiolipin synthesis. Fourth, magnesium-dependent phosphatidate cytidylyltransferase catalyzes the conversion of PA into CDP-diacylglycerol. Fifth, CDP-diacylglycerol--glycerol-3-phosphate 3-phosphatidyltransferase synthesizes phosphatidylglycerophosphate (PGP). Sixth, phosphatidylglycerophosphatase and protein-tyrosine phosphatase dephosphorylates PGP to form phosphatidylglycerol (PG). Last, cardiolipin synthase catalyzes the synthesis of cardiolipin by transferring a phosphatidyl group from a second CDP-diacylglycerol to PG. It requires a divalent metal cation cofactor.

References:
PMID 16678169, PMID 21173190, PMID 22409430, PMID 18238778, PMID 16460752, PMID 24549054, PMID 7772607, PMID 14702039, PMID 17974005